AGORA 1.03 Staphylococcus vitulinus F1028: Methionine and cysteine metabolism
Organism: Staphylococcus vitulinus F1028
26 reactions and 22 genes.

reaction | equation | compartment | EC | gene rule | PMID
HSERTA: homoserine O-trans-acetylase | Acetyl-CoA + L-homoserine ⇌ O-Acetyl-L-homoserine + CoA | cytosol | 2.3.1.31 | g.25042.CDS.735 or g.25042.CDS.2129 | -
AHSERL2: O-acetylhomoserine (thiol)-lyase | O-Acetyl-L-homoserine + Hydrogen sulfide → acetate + H+ + L-homocysteine | cytosol | 2.5.1.49 | g.25042.CDS.2303 | -
AHSERL3: O-Acetyl-L-homoserine acetate-lyase | O-Acetyl-L-homoserine + Reduced thioredoxin + thiosulfate(2-) ⇌ acetate + H+ + L-homocysteine + Sulfite + Oxidized thioredoxin | cytosol | - | g.25042.CDS.2303 | -
CYSS3r: cysteine synthase (Thiosulfate) | O-Acetyl-L-serine + Reduced thioredoxin + thiosulfate(2-) ⇌ acetate + L-cysteine + H+ + Sulfite + Oxidized thioredoxin | cytosol | - | g.25042.CDS.861 | -
CYSDS: Cysteine Desulfhydrase | L-cysteine + H2O → Hydrogen sulfide + Ammonium + pyruvate | cytosol | 4.4.1.1, 4.4.1.28, 4.4.1.8 | g.25042.CDS.2274 or g.25042.CDS.1603 | -
CYSS: cysteine synthase | O-Acetyl-L-serine + Hydrogen sulfide → acetate + L-cysteine + H+ | cytosol | 2.5.1.47, 2.5.1.65 | g.25042.CDS.861 | -
METB1: O-Acetyl-L-homoserine succinate-lyase (adding cysteine) | O-Acetyl-L-homoserine + L-cysteine → acetate + L-cystathionine + H+ | cytosol | 2.5.1.48 | g.25042.CDS.1568 | -
CYSTGL: Cystathionine G-Lyase | L-cystathionine + H2O → 2-Oxobutanoate + L-cysteine + Ammonium | cytosol | 4.4.1.1 | g.25042.CDS.2274 | -
SHSL4r: O-succinylhomoserine lyase (elimination), reversible | H2O + O-Succinyl-L-homoserine ⇌ 2-Oxobutanoate + H+ + Ammonium + Succinate | cytosol | 2.5.1.48, 4.2.99.9, 4.3.1 | g.25042.CDS.1568 | -
SHSL1r: O-succinylhomoserine lyase reversible | L-cysteine + O-Succinyl-L-homoserine ⇌ L-cystathionine + H+ + Succinate | cytosol | - | g.25042.CDS.1568 | -
CYSTL: cystathionine b-lyase | L-cystathionine + H2O → L-homocysteine + Ammonium + pyruvate | cytosol | 4.4.1.8 | g.25042.CDS.1603 | -
CYSTS: Cystathionine Beta-Synthase | L-homocysteine + L-serine → L-cystathionine + H2O | cytosol | 4.2.1.22 | g.25042.CDS.2237 or g.25042.CDS.2237 | -
HCYSMT: homocysteine S-methyltransferase | S-Adenosyl-L-methionine + L-homocysteine → S-Adenosyl-L-homocysteine + H+ + L-methionine | cytosol | 2.1.1, 2.1.1.10 | g.25042.CDS.2338 | -
5MTHCYST: Methyltransferase | 5 Methyltetrahydropteroyltri L glutamate + S-Adenosyl-L-homocysteine + H+ ⇌ S-Adenosyl-L-methionine + Tetrahydropteroyltri L glutamate | cytosol | - | g.25042.CDS.1577 | -
AHCYSNS_r: S-adenosylhomocysteine nucleosidase reversible | S-Adenosyl-L-homocysteine + H2O ⇌ Adenine + S-Ribosyl-L-homocysteine | cytosol | 3.2.2.9 | g.25042.CDS.608 and g.25042.CDS.608 | -
RHCCE: S-ribosylhomocysteine cleavage enzyme | S-Ribosyl-L-homocysteine → 4,5-dihydroxy-2,3-pentanedione + L-homocysteine | cytosol | 4.4.1.21 | g.25042.CDS.1711 | -
HCYSMT2: Homocysteine Methyltransferase | L-homocysteine + S-Methyl-L-methionine → H+ + 2 L-methionine | cytosol | 2.1.1.10 | g.25042.CDS.2338 | -
METAT: Methionine Adenosyltransferase | ATP + H2O + L-methionine → S-Adenosyl-L-methionine + phosphate + Diphosphate | cytosol | 2.5.1.6 | g.25042.CDS.1867 or g.25042.CDS.1753 | -
MTHPTGHM: 5 methyltetrahydropteroyltriglutamate homocysteine S methyltransferase | 5 Methyltetrahydropteroyltri L glutamate + L-homocysteine → L-methionine + Tetrahydropteroyltri L glutamate | cytosol | - | g.25042.CDS.1577 | -
SHSL2: O-succinylhomoserine lyase (H2S), irreversible | Hydrogen sulfide + O-Succinyl-L-homoserine → H+ + L-homocysteine + Succinate | cytosol | 2.5.1.-, 2.5.1.48 | g.25042.CDS.2303 | -
SULR: sulfite reductase (NADPH2) | 3 H2O + Hydrogen sulfide + 3 NADP+ ⇌ 5 H+ + 3 NADPH + Sulfite | cytosol | 1.8.1.2 | g.25042.CDS.1267 and g.25042.CDS.1437 | -
MCLOR: 3-Mercaptolactate:NAD+ Oxidoreductase | 3-Mercaptolactate + NAD+ ⇌ H+ + 3-mercaptopyruvate + NADH | cytosol | - | g.25042.CDS.1393 | -
MCPST: 3-Mercaptopyruvate Sulfurtransferase | hydrogen cyanide + 3-mercaptopyruvate → H+ + pyruvate + thiocyanate | cytosol | 2.8.1.2 | g.25042.CDS.2372 | -
RE3009C | Phosphoadenosine phosphosulfate + Reduced thioredoxin → 2 H+ + adenosine 3,5-bismonophosphate(4-) + Sulfite + Oxidized thioredoxin | cytosol | - | g.25042.CDS.1229 and g.25042.CDS.1229 | -
SERATi: Serine acetyltransferase (EC 2.3.1.30) | Acetyl-CoA + L-serine → O-Acetyl-L-serine + CoA | cytosol | - | g.25042.CDS.752 | -
r0060: L-Serine Ammonia-Lyase Ec:4.3.1.17 | L-serine → Ammonium + pyruvate | cytosol | - | g.25042.CDS.532 and g.25042.CDS.250 | -

Genes: g.25042.CDS.1577, g.25042.CDS.608, g.25042.CDS.2303, g.25042.CDS.2274, g.25042.CDS.1603, g.25042.CDS.861, g.25042.CDS.2237, g.25042.CDS.2338, g.25042.CDS.735, g.25042.CDS.2129, g.25042.CDS.1393, g.25042.CDS.2372, g.25042.CDS.1867, g.25042.CDS.1753, g.25042.CDS.1568, g.25042.CDS.1229, g.25042.CDS.1711, g.25042.CDS.752, g.25042.CDS.1267, g.25042.CDS.1437, g.25042.CDS.532, g.25042.CDS.250